AGORA2 Salmonella enterica subsp enterica serovar Gallinarum str 9: Unassigned
Organism: Salmonella enterica subsp enterica serovar Gallinarum str 9
6 reactions and 13 genes.

reaction | equation | compartment | EC | gene rule | PMID
Oxaloacetate Decarboxylase | H+ + Oxaloacetate -> CO2 + Pyruvate | cytosol | 1.1.1.38, 1.1.1.40, 4.1.1.-, 4.1.1.3 | (SG9_RS22185 or SG9_RS10905 or SG9_RS07735) or (SG9_RS10910 or SG9_RS07730 or SG9_RS22180) or (SG9_RS10915 or SG9_RS22175 or SG9_RS07725) | -
Propanoate:CoA ligase (AMP-forming) irreversible | ATP + H+ + Propionate -> Propinol adenylate + Diphosphate | cytosol | - | SG9_RS26320 | -
Propinol Adenylate:Coa Ligase (AMP-Forming) Ec:6.2.1.17 Ec:6.2.1.1 | Propinol adenylate + CoA <-> AMP + H+ + Propanoyl-CoA | cytosol | 6.2.1.17 | SG9_RS26320 | -
ATP:(R)-Glycerate 3-Phosphotransferase Ec:2.7.1.31 | ATP + D-glycerate -> 3-Phospho-D-glycerate + ADP + H+ | cytosol | 2.7.1.31 | SG9_RS09875 or SG9_RS18810 | -
Isocitrate:NADP+ Oxidoreductase (Decarboxylating) Ec:1.1.1.42 | Isocitrate + NADP+ <-> oxalatosuccinate(3-) + H+ + NADPH | cytosol | 1.1.1.42 | SG9_RS15925 | -
Oxalosuccinate:NADP+ Oxidoreductase (Decarboxylating) Ec:1.1.1.42 | oxalatosuccinate(3-) + H+ -> 2-Oxoglutarate + CO2 | cytosol | 1.1.1.42 | SG9_RS15925 | -

Genes: SG9_RS22185, SG9_RS10905, SG9_RS07735, SG9_RS10910, SG9_RS07730, SG9_RS22180, SG9_RS10915, SG9_RS22175, SG9_RS07725, SG9_RS15925, SG9_RS26320, SG9_RS09875, SG9_RS18810